Triacylglycerol Degradation TG(18:1(9Z)/16:0/18:2(9Z,12Z)) (SMP0012760, PW013623)

Organism: Arabidopsis thaliana
Category: Metabolite Pathway / Metabolic

Description:
In higher plants, the primary seed storage reserve is triacylglycerol rather than carbohydrates. Thus, triacylglycerol degradation is an important pathway from which plants obtain energy for growth. First, triacylglycerol lipase, an enzyme localized to the oil body (storage vacuole) membrane, catalyzes the conversion of a triglyceride into a 1,2-diglyceride. Second, the predicted enzyme diglyceride lipase (coloured orange in the image) is theorized to catalyze the conversion of a 1,2-diglyceride iinto a 2-acylglycerol. Third, a 2-acylglycerol is spontaneously converted into a 1-monoglyceride. Fourth, acylhydrolase catalyzes the conversion of a 1-monoglyceride into glycerol. Fifth, glycerol kinase catalyzes the conversion of glycerol into glycerol 3-phosphate. Sixth, glycerol-3-phosphate dehydrogenase (coloured dark green in the image), localized to the mitochondrial inner membrane, catalyzes the conversion of glycerol 3-phosphate into glycerone phosphate.

Proteins:
glycerol kinase (NHO1, Q9M8L4); acylhydrolase (DSEL, O49523); glycerol 3-phosphate transporter (?, Z0Z000); glycerol-3-phosphate dehydrogenase (SDP6, Q9SS48); diglyceride lipase (?, Z0Z000); triacylglycerol lipase (SDP1, Q9LZA6)

Metabolites:
Adenosine diphosphate; Adenosine triphosphate; DG(18:1(9Z)/16:0/0:0); Glycerol; Glycerol 3-phosphate; Glycerone phosphate; Hydrogen Ion; Linoleic acid; MG(0:0/16:0/0:0); MG(16:0/0:0/0:0); Oleic acid; Palmitic acid; TG(18:1(9Z)/16:0/18:2(9Z,12Z)); Water; an electron-transfer quinone; electron-transfer quinol

Reactions and transport:
1. Water + TG(18:1(9Z)/16:0/18:2(9Z,12Z)) => Linoleic acid + Hydrogen Ion + DG(18:1(9Z)/16:0/0:0); enzyme: triacylglycerol lipase (SDP1); EC 3.1.1.3
2. Water + DG(18:1(9Z)/16:0/0:0) => Oleic acid + Hydrogen Ion + MG(0:0/16:0/0:0); enzyme: diglyceride lipase (?); EC 3.1.1.34/3.1.1.79
3. MG(0:0/16:0/0:0) => MG(16:0/0:0/0:0); spontaneous
4. Water + MG(16:0/0:0/0:0) => Glycerol + Palmitic acid + Hydrogen Ion; enzyme: acylhydrolase (DSEL); EC 3.1.1.23
5. Glycerol + Adenosine triphosphate <=> Adenosine diphosphate + Hydrogen Ion + Glycerol 3-phosphate; enzyme: glycerol kinase (NHO1); EC 2.7.1.30
6. Transport: Glycerol 3-phosphate [Cytosol] => Glycerol 3-phosphate [Mitochondrial Inner Membrane]; transporter: glycerol 3-phosphate transporter (?)
7. Glycerol 3-phosphate + an electron-transfer quinone => Glycerone phosphate + electron-transfer quinol; enzyme: glycerol-3-phosphate dehydrogenase (SDP6); EC 1.1.5.3

Linked pathways:
diacylglycerol and triacylglycerol biosynthesis via TG(18:1(9Z)/16:0/18:2(9Z,12Z))

References:
PMID 22303259, PMID 21477884, PMID 14756771, PMID 12586344, PMID 11130712, PMID 27862469, PMID 11130713